Organism: Mus musculus
Category: Metabolite Pathway / Metabolic
Propagated by homology from SMP0031773

Description:
A triglyceride (TG, triacylglycerol, TAG, or triacylglyceride) is an ester derived from glycerol and three fatty acids. Triglycerides are the main constituents of body fat in humans and other animals, as well as vegetable fat. They are also present in the blood to enable the bidirectional transference of adipose fat and blood glucose from the liver, and are a major component of human skin oils (Wikipedia). De novo biosynthesis of triglycerides is also known as the phosphatidic acid pathway, and it is mainly associated with the liver and adipose tissue. All membrane-localized enzymes are coloured dark green in the image. First, dihydroxyacetone phosphate (or glycerone phosphate) from glycolysis is used by the cytosolic enzyme glycerol-3-phosphate dehydrogenase [NAD(+)] to synthesize sn-glycerol 3-phosphate. Second, the mitochondrial outer membrane enzyme glycerol-3-phosphate acyltransferase esterifies an acyl-group to the sn-1 position of sn-glycerol 3-phosphate to form 1-acyl-sn-glycerol 3-phosphate (lysophosphatidic acid or LPA). The next three steps are localized to the endoplasmic reticulum membrane. The enzyme 1-acyl-sn-glycerol-3-phosphate acyltransferase converts LPA into phosphatidic acid (1,2-diacyl-sn-glycerol 3-phosphate) by esterifying an acyl-group to the sn-2 position of the glycerol backbone. Next, magnesium-dependent phosphatidate phosphatase catalyzes the conversion of phosphatidic acid into diacylglycerol. Last, the enzyme diacylglycerol O-acyltransferase synthesizes triacylglycerol from diacylglycerol and a fatty acyl-CoA.

Proteins:
Diacylglycerol O-acyltransferase 1 (Dgat1, Q9Z2A7); Glycerol-3-phosphate acyltransferase 1, mitochondrial (Gpam, Q61586); Phosphatidate phosphatase LPIN1 (Lpin1, Q91ZP3); 1-acyl-sn-glycerol-3-phosphate acyltransferase beta (Agpat2, Q8K3K7); Glycerol-3-phosphate dehydrogenase [NAD(+)], cytoplasmic (Gpd1, P13707)

Metabolites:
Anteisopentacosanoyl-CoA; Coenzyme A; DG(10:0/15:0/0:0); Decanoyl-CoA; Dihydroxyacetone phosphate; Glycerol 3-phosphate; Hydrogen Ion; LPA(10:0/0:0); NAD; NADH; PA(10:0/15:0); Pentadecanoyl-CoA; Phosphate; TG(10:0/15:0/a-25:0); Water

Reactions and transport:
1. NADH + Dihydroxyacetone phosphate + Hydrogen Ion => NAD + Glycerol 3-phosphate; enzyme: Glycerol-3-phosphate dehydrogenase [NAD(+)], cytoplasmic (Gpd1)
2. Decanoyl-CoA + Glycerol 3-phosphate => Coenzyme A + LPA(10:0/0:0); enzyme: Glycerol-3-phosphate acyltransferase 1, mitochondrial (Gpam)
3. Transport: LPA(10:0/0:0) [Mitochondrial Outer Membrane] => LPA(10:0/0:0) [Endoplasmic Reticulum Membrane]
4. LPA(10:0/0:0) + Pentadecanoyl-CoA => Coenzyme A + PA(10:0/15:0); enzyme: 1-acyl-sn-glycerol-3-phosphate acyltransferase beta (Agpat2)
5. PA(10:0/15:0) + Water => DG(10:0/15:0/0:0) + Phosphate; enzyme: Phosphatidate phosphatase LPIN1 (Lpin1)
6. DG(10:0/15:0/0:0) + Anteisopentacosanoyl-CoA => Coenzyme A + TG(10:0/15:0/a-25:0); enzyme: Diacylglycerol O-acyltransferase 1 (Dgat1)

Linked pathways:
Glycolysis via Dihydroxyacetone phosphate

References:
PMID 8944226, PMID 3027100, PMID 3755721, PMID 3015943, PMID 11792863, PMID 11138012, PMID 16141072

Pathway: De Novo Triacylglycerol Biosynthesis TG(10:0/15:0/a-25:0) (SMP0101312, PW102352)